Glyoxylate and dicarboxylate metabolism in Staphylococcus hominis subsp. hominis C80
Subsystem of AGORA 1.03 Staphylococcus hominis subsp. hominis C80, a genome-scale metabolic model of Staphylococcus hominis subsp. hominis C80. It holds 6 reactions and 7 genes.

1. Formate Dehydrogenase (FDH), EC 1.2.1.2
   Formate + NAD+ -> CO2 + NADH  (cytosol)
   Genes: g.1455.peg.1924 or g.1455.peg.1318

2. glu-L[c]:ferredoxin oxidoreductase (transaminating) (GLFRDO)
   Oxidized ferredoxin + 2 L-glutamate(1-) <-> 2-Oxoglutarate + Reduced ferredoxin + L-glutamine  (cytosol)
   Genes: 435837.3.peg.513

3. Glyoxylate Oxidase (GLXO1)
   glyoxylate + H2O + NAD+ -> 2 H+ + NADH + oxalate(2-)  (cytosol)
   Genes: g.1455.peg.2034 or g.1455.peg.2152

4. Glycolate dehydrogenase (NAD) (GLYCLTDx), EC 1.1.1.26, 1.1.1.29, 1.1.1.79
   glyoxylate + H+ + NADH -> glycolate + NAD+  (cytosol)
   Genes: (g.1455.peg.1025 and g.1455.peg.1025) or g.1455.peg.1025

5. Glycolate Dehydrogenase (NADP) (GLYCLTDy), EC 1.1.1.79
   glyoxylate + H+ + NADPH -> glycolate + NADP+  (cytosol)
   Genes: g.1455.peg.1025 and g.1455.peg.1025

6. Phosphoglycolate Phosphatase (PGLYCP), EC 3.1.3.18
   2-phosphonatoglycolate(3-) + H2O -> glycolate + phosphate  (cytosol)
   Genes: g.1455.peg.1276